Vitamin B6 metabolism in Lacticaseibacillus paracasei
Subsystem of Lactobacillus paracasei strain L9 (Tjmoutinho/Lactobacillus), a genome-scale metabolic model of Lacticaseibacillus paracasei. It holds 8 reactions and 6 genes.
The model file names no subsystems; reactions are grouped by the subsystem or pathway that their identifiers have in BiGG, VMH, KEGG or MetaCyc, so a group may be only a fragment of its pathway.

reaction | equation | compartment | EC | gene rule | PMID
D-erythrose 4-phosphate:NAD+ oxidoreductase | H2O + NAD + D-Erythrose4-phosphate => NADH + 2 H+ + 4-Phosphoerythronate | cytosol | 1.2.1.72 | 1597_._20_._peg_._1029 or 1597_._20_._peg_._1591 | -
NAD-dependent threonine 4-phosphate dehydrogenase | NAD + 4-(Phosphonooxy)-threonine <=> NADH + H+ + 2-Amino-3-oxo-4-phosphonooxybutyrate | cytosol | 1.1.1.262 | 1597_._20_._peg_._2883 or 1597_._20_._peg_._2883 | -
rxn05116 | H+ + 2-Amino-3-oxo-4-phosphonooxybutyrate => CO2 + 3-Amino-2-oxopropyl phosphate | cytosol | - | 1597_._20_._peg_._2883 | -
ATP:pyridoxal 5'-phosphotransferase | ATP + Pyridoxal <=> ADP + Pyridoxal phosphate + H+ | cytosol | 2.7.1.35 | 1597_._20_._peg_._700 or 1597_._20_._peg_._2308 | -
O-Phospho-4-hydroxy-L-threonine phospho-lyase (adding water) | H2O + 4-(Phosphonooxy)-threonine => Phosphate + 4-Hydroxy-L-threonine | cytosol | 4.2.3.1 | 1597_._20_._peg_._2309 | -
ATP:pyridoxine 5'-phosphotransferase | ATP + Pyridoxol <=> ADP + H+ + Pyridoxine phosphate | cytosol | 2.7.1.-, 2.7.1.35 | 1597_._20_._peg_._700 or 1597_._20_._peg_._2308 | -
ATP:pyridoxal 5'-phosphotransferase | ATP + PM <=> ADP + H+ + Pyridoxamine phosphate | cytosol | 2.7.1.35 | 1597_._20_._peg_._700 or 1597_._20_._peg_._2308 | -
Pyridoxal 5-phosphate synthase | L-Glutamine + Glyceraldehyde3-phosphate + D-Ribulose5-phosphate => 3 H2O + Phosphate + Pyridoxal phosphate + L-Glutamate + H+ | cytosol | - | - | -

Genes: 1597_._20_._peg_._1029, 1597_._20_._peg_._1591, 1597_._20_._peg_._2883, 1597_._20_._peg_._700, 1597_._20_._peg_._2308, 1597_._20_._peg_._2309